Fatty acid biosynthesis - Mannheimia haemolytica M42548
KEGG pathway mhx00061
Organism: Mannheimia haemolytica M42548 (Prokaryotes > Bacteria > other Gammaproteobacteria > Mannheimia)
Derived from the reference map by orthology, which does not show that the pathway is active here.
Class: Metabolism > Lipid metabolism

Fatty acid biosynthesis, elongation (module M00083, complete in this genome)
1) Acetyl-[acyl-carrier protein] + Malonyl-[acyl-carrier protein] => Acetoacetyl-[acp]. Acetyl-[acyl-carrier protein] + Malonyl-[acyl-carrier protein] <=> Acetoacetyl-[acp] + CO2 + Acyl-carrier protein (R04355, EC 2.3.1.179, 2.3.1.41). Catalysed by 3-oxoacyl-[acyl-carrier-protein] synthase I: fabF2 (MHH_c03830), fabB2 (MHH_c27820); 3-oxoacyl-[acyl-carrier-protein] synthase II: fabB1 (MHH_c03790).
2) Acetoacetyl-[acp] <=> (3R)-3-Hydroxybutanoyl-[acyl-carrier protein]. (3R)-3-Hydroxybutanoyl-[acyl-carrier protein] + NADP+ <=> Acetoacetyl-[acp] + NADPH + H+ (R04533, EC 1.1.1.100). Catalysed by 3-oxoacyl-[acyl-carrier protein] reductase: fabG1 (MHH_c02300), fabG2 (MHH_c03800).
3) (3R)-3-Hydroxybutanoyl-[acyl-carrier protein] <=> But-2-enoyl-[acyl-carrier protein]. (3R)-3-Hydroxybutanoyl-[acyl-carrier protein] <=> But-2-enoyl-[acyl-carrier protein] + H2O (R04428, EC 4.2.1.59). Catalysed by 3-hydroxyacyl-[acyl-carrier protein] dehydratase / trans-2-decenoyl-[acyl-carrier protein] isomerase: fabA (MHH_c03970); 3-hydroxyacyl-[acyl-carrier-protein] dehydratase: fabZ (MHH_c16060).
4) But-2-enoyl-[acyl-carrier protein] <=> Butyryl-[acp]. Butyryl-[acp] + NAD+ <=> But-2-enoyl-[acyl-carrier protein] + NADH + H+ (R04429, EC 1.3.1.9). Catalysed by enoyl-[acyl-carrier protein] reductase I: fabI (MHH_c19090). Alternatively: Butyryl-[acp] + NADP+ <=> But-2-enoyl-[acyl-carrier protein] + NADPH + H+ (R04430, EC 1.3.1.10). Catalysed by enoyl-[acyl-carrier protein] reductase I: fabI.
5) Butyryl-[acp] + Malonyl-[acyl-carrier protein] => 3-Oxohexanoyl-[acp]. Butyryl-[acp] + Malonyl-[acyl-carrier protein] <=> 3-Oxohexanoyl-[acp] + CO2 + Acyl-carrier protein (R04952, EC 2.3.1.179, 2.3.1.41). Catalysed by 3-oxoacyl-[acyl-carrier-protein] synthase I: fabF2, fabB2; 3-oxoacyl-[acyl-carrier-protein] synthase II: fabB1.
6) 3-Oxohexanoyl-[acp] <=> (3R)-3-Hydroxyhexanoyl-[acyl-carrier protein]. (3R)-3-Hydroxyhexanoyl-[acyl-carrier protein] + NADP+ <=> 3-Oxohexanoyl-[acp] + NADPH + H+ (R04953, EC 1.1.1.100). Catalysed by 3-oxoacyl-[acyl-carrier protein] reductase: fabG1, fabG2.
7) (3R)-3-Hydroxyhexanoyl-[acyl-carrier protein] <=> trans-Hex-2-enoyl-[acp]. (3R)-3-Hydroxyhexanoyl-[acyl-carrier protein] <=> trans-Hex-2-enoyl-[acp] + H2O (R04954, EC 4.2.1.59). Catalysed by 3-hydroxyacyl-[acyl-carrier protein] dehydratase / trans-2-decenoyl-[acyl-carrier protein] isomerase: fabA; 3-hydroxyacyl-[acyl-carrier-protein] dehydratase: fabZ.
8) trans-Hex-2-enoyl-[acp] <=> Hexanoyl-[acp]. Hexanoyl-[acp] + NAD+ <=> trans-Hex-2-enoyl-[acp] + NADH + H+ (R04955, EC 1.3.1.9). Catalysed by enoyl-[acyl-carrier protein] reductase I: fabI. Alternatively: Hexanoyl-[acp] + NADP+ <=> trans-Hex-2-enoyl-[acp] + NADPH + H+ (R04956, EC 1.3.1.10). Catalysed by enoyl-[acyl-carrier protein] reductase I: fabI.
9) Hexanoyl-[acp] + Malonyl-[acyl-carrier protein] => 3-Oxooctanoyl-[acp]. Hexanoyl-[acp] + Malonyl-[acyl-carrier protein] <=> 3-Oxooctanoyl-[acp] + CO2 + Acyl-carrier protein (R04957, EC 2.3.1.179, 2.3.1.41). Catalysed by 3-oxoacyl-[acyl-carrier-protein] synthase I: fabF2, fabB2; 3-oxoacyl-[acyl-carrier-protein] synthase II: fabB1.
10) 3-Oxooctanoyl-[acp] <=> (3R)-3-Hydroxyoctanoyl-[acyl-carrier protein]. (3R)-3-Hydroxyoctanoyl-[acyl-carrier protein] + NADP+ <=> 3-Oxooctanoyl-[acp] + NADPH + H+ (R04536, EC 1.1.1.100). Catalysed by 3-oxoacyl-[acyl-carrier protein] reductase: fabG1, fabG2.
11) (3R)-3-Hydroxyoctanoyl-[acyl-carrier protein] <=> trans-Oct-2-enoyl-[acp]. (3R)-3-Hydroxyoctanoyl-[acyl-carrier protein] <=> trans-Oct-2-enoyl-[acp] + H2O (R04537, EC 4.2.1.59). Catalysed by 3-hydroxyacyl-[acyl-carrier protein] dehydratase / trans-2-decenoyl-[acyl-carrier protein] isomerase: fabA; 3-hydroxyacyl-[acyl-carrier-protein] dehydratase: fabZ.
12) trans-Oct-2-enoyl-[acp] <=> Octanoyl-[acp]. Octanoyl-[acp] + NAD+ <=> trans-Oct-2-enoyl-[acp] + NADH + H+ (R04958, EC 1.3.1.9). Catalysed by enoyl-[acyl-carrier protein] reductase I: fabI. Alternatively: Octanoyl-[acp] + NADP+ <=> trans-Oct-2-enoyl-[acp] + NADPH + H+ (R04959, EC 1.3.1.10). Catalysed by enoyl-[acyl-carrier protein] reductase I: fabI.
13) Octanoyl-[acp] + Malonyl-[acyl-carrier protein] => 3-Oxodecanoyl-[acp]. Octanoyl-[acp] + Malonyl-[acyl-carrier protein] <=> 3-Oxodecanoyl-[acp] + CO2 + Acyl-carrier protein (R04960, EC 2.3.1.179, 2.3.1.41). Catalysed by 3-oxoacyl-[acyl-carrier-protein] synthase I: fabF2, fabB2; 3-oxoacyl-[acyl-carrier-protein] synthase II: fabB1.
14) 3-Oxodecanoyl-[acp] <=> (3R)-3-Hydroxydecanoyl-[acyl-carrier protein]. (3R)-3-Hydroxydecanoyl-[acyl-carrier protein] + NADP+ <=> 3-Oxodecanoyl-[acp] + NADPH (R04534, EC 1.1.1.100). Catalysed by 3-oxoacyl-[acyl-carrier protein] reductase: fabG1, fabG2.
15) (3R)-3-Hydroxydecanoyl-[acyl-carrier protein] <=> trans-Dec-2-enoyl-[acp]. (3R)-3-Hydroxydecanoyl-[acyl-carrier protein] <=> trans-Dec-2-enoyl-[acp] + H2O (R04535, EC 4.2.1.59). Catalysed by 3-hydroxyacyl-[acyl-carrier protein] dehydratase / trans-2-decenoyl-[acyl-carrier protein] isomerase: fabA; 3-hydroxyacyl-[acyl-carrier-protein] dehydratase: fabZ.
16) trans-Dec-2-enoyl-[acp] <=> Decanoyl-[acp]. Decanoyl-[acp] + NAD+ <=> trans-Dec-2-enoyl-[acp] + NADH + H+ (R04961, EC 1.3.1.9). Catalysed by enoyl-[acyl-carrier protein] reductase I: fabI. Alternatively: Decanoyl-[acp] + NADP+ <=> trans-Dec-2-enoyl-[acp] + NADPH + H+ (R04962, EC 1.3.1.10). Catalysed by enoyl-[acyl-carrier protein] reductase I: fabI.
17) Decanoyl-[acp] + Malonyl-[acyl-carrier protein] => 3-Oxododecanoyl-[acp]. Decanoyl-[acp] + Malonyl-[acyl-carrier protein] <=> 3-Oxododecanoyl-[acp] + CO2 + Acyl-carrier protein (R04963, EC 2.3.1.179, 2.3.1.41). Catalysed by 3-oxoacyl-[acyl-carrier-protein] synthase I: fabF2, fabB2; 3-oxoacyl-[acyl-carrier-protein] synthase II: fabB1.
18) 3-Oxododecanoyl-[acp] <=> (3R)-3-Hydroxydodecanoyl-[acyl-carrier protein]. (3R)-3-Hydroxydodecanoyl-[acyl-carrier protein] + NADP+ <=> 3-Oxododecanoyl-[acp] + NADPH + H+ (R04964, EC 1.1.1.100). Catalysed by 3-oxoacyl-[acyl-carrier protein] reductase: fabG1, fabG2.
19) (3R)-3-Hydroxydodecanoyl-[acyl-carrier protein] <=> trans-Dodec-2-enoyl-[acp]. (3R)-3-Hydroxydodecanoyl-[acyl-carrier protein] <=> trans-Dodec-2-enoyl-[acp] + H2O (R04965, EC 4.2.1.59). Catalysed by 3-hydroxyacyl-[acyl-carrier protein] dehydratase / trans-2-decenoyl-[acyl-carrier protein] isomerase: fabA; 3-hydroxyacyl-[acyl-carrier-protein] dehydratase: fabZ.
20) trans-Dodec-2-enoyl-[acp] <=> Dodecanoyl-[acyl-carrier protein]. Dodecanoyl-[acyl-carrier protein] + NAD+ <=> trans-Dodec-2-enoyl-[acp] + NADH + H+ (R04724, EC 1.3.1.9). Catalysed by enoyl-[acyl-carrier protein] reductase I: fabI. Alternatively: Dodecanoyl-[acyl-carrier protein] + NADP+ <=> trans-Dodec-2-enoyl-[acp] + NADPH + H+ (R04725, EC 1.3.1.10). Catalysed by enoyl-[acyl-carrier protein] reductase I: fabI.
21) Dodecanoyl-[acyl-carrier protein] + Malonyl-[acyl-carrier protein] => 3-Oxotetradecanoyl-[acp]. Dodecanoyl-[acyl-carrier protein] + Malonyl-[acyl-carrier protein] <=> 3-Oxotetradecanoyl-[acp] + CO2 + Acyl-carrier protein (R04726, EC 2.3.1.179, 2.3.1.41). Catalysed by 3-oxoacyl-[acyl-carrier-protein] synthase I: fabF2, fabB2; 3-oxoacyl-[acyl-carrier-protein] synthase II: fabB1.
22) 3-Oxotetradecanoyl-[acp] <=> (3R)-3-Hydroxytetradecanoyl-[acyl-carrier protein]. (3R)-3-Hydroxytetradecanoyl-[acyl-carrier protein] + NADP+ <=> 3-Oxotetradecanoyl-[acp] + NADPH + H+ (R04566, EC 1.1.1.100). Catalysed by 3-oxoacyl-[acyl-carrier protein] reductase: fabG1, fabG2.
23) (3R)-3-Hydroxytetradecanoyl-[acyl-carrier protein] <=> trans-Tetradec-2-enoyl-[acp]. (3R)-3-Hydroxytetradecanoyl-[acyl-carrier protein] <=> trans-Tetradec-2-enoyl-[acp] + H2O (R04568, EC 4.2.1.59). Catalysed by 3-hydroxyacyl-[acyl-carrier protein] dehydratase / trans-2-decenoyl-[acyl-carrier protein] isomerase: fabA; 3-hydroxyacyl-[acyl-carrier-protein] dehydratase: fabZ.
24) trans-Tetradec-2-enoyl-[acp] <=> Tetradecanoyl-[acp]. Tetradecanoyl-[acp] + NAD+ <=> trans-Tetradec-2-enoyl-[acp] + NADH + H+ (R04966, EC 1.3.1.9). Catalysed by enoyl-[acyl-carrier protein] reductase I: fabI. Alternatively: Tetradecanoyl-[acp] + NADP+ <=> trans-Tetradec-2-enoyl-[acp] + NADPH + H+ (R04967, EC 1.3.1.10). Catalysed by enoyl-[acyl-carrier protein] reductase I: fabI.
25) Tetradecanoyl-[acp] + Malonyl-[acyl-carrier protein] => 3-Oxohexadecanoyl-[acp]. Tetradecanoyl-[acp] + Malonyl-[acyl-carrier protein] <=> 3-Oxohexadecanoyl-[acp] + CO2 + Acyl-carrier protein (R04968, EC 2.3.1.179, 2.3.1.41). Catalysed by 3-oxoacyl-[acyl-carrier-protein] synthase I: fabF2, fabB2; 3-oxoacyl-[acyl-carrier-protein] synthase II: fabB1.
26) 3-Oxohexadecanoyl-[acp] <=> (3R)-3-Hydroxypalmitoyl-[acyl-carrier protein]. (3R)-3-Hydroxypalmitoyl-[acyl-carrier protein] + NADP+ <=> 3-Oxohexadecanoyl-[acp] + NADPH + H+ (R04543, EC 1.1.1.100). Catalysed by 3-oxoacyl-[acyl-carrier protein] reductase: fabG1, fabG2.
27) (3R)-3-Hydroxypalmitoyl-[acyl-carrier protein] <=> trans-Hexadec-2-enoyl-[acp]. (3R)-3-Hydroxypalmitoyl-[acyl-carrier protein] <=> trans-Hexadec-2-enoyl-[acp] + H2O (R04544, EC 4.2.1.59). Catalysed by 3-hydroxyacyl-[acyl-carrier protein] dehydratase / trans-2-decenoyl-[acyl-carrier protein] isomerase: fabA; 3-hydroxyacyl-[acyl-carrier-protein] dehydratase: fabZ.
28) trans-Hexadec-2-enoyl-[acp] <=> Hexadecanoyl-[acp]. Hexadecanoyl-[acp] + NAD+ <=> trans-Hexadec-2-enoyl-[acp] + NADH + H+ (R04969, EC 1.3.1.9). Catalysed by enoyl-[acyl-carrier protein] reductase I: fabI. Alternatively: Hexadecanoyl-[acp] + NADP+ <=> trans-Hexadec-2-enoyl-[acp] + NADPH + H+ (R04970, EC 1.3.1.10). Catalysed by enoyl-[acyl-carrier protein] reductase I: fabI.

Fatty acid biosynthesis, initiation (module M00082, complete in this genome)
1) Acetyl-CoA <=> Malonyl-CoA. ATP + Acetyl-CoA + HCO3- <=> ADP + Orthophosphate + Malonyl-CoA (R00742, EC 6.4.1.2). Catalysed by acetyl-CoA carboxylase, biotin carboxylase subunit: accC (MHH_c08050); acetyl-CoA carboxylase carboxyl transferase subunit alpha: accA (MHH_c04080); acetyl-CoA carboxylase carboxyl transferase subunit beta: accD (MHH_c20070); acetyl-CoA carboxylase biotin carboxyl carrier protein: accB (MHH_c08060).
2) Malonyl-CoA => Malonyl-[acyl-carrier protein]. Malonyl-CoA + Acyl-carrier protein <=> CoA + Malonyl-[acyl-carrier protein] (R01626, EC 2.3.1.39). Catalysed by [acyl-carrier-protein] S-malonyltransferase: fabD (MHH_c02280).
3) From the substrate of step 1: Acetyl-CoA => Acetyl-[acyl-carrier protein]. Reaction R01624. No gene is listed for this step.
4) Acetyl-[acyl-carrier protein] + Malonyl-[acyl-carrier protein] => Acetoacetyl-[acp]. Reaction R04355 (fabF2, fabB2, fabB1), as in step 1 of module M00083.
- Alternative to steps 3-4: Acetyl-CoA + Malonyl-[acyl-carrier protein] => Acetoacetyl-[acp]. Acetyl-CoA + Malonyl-[acyl-carrier protein] <=> Acetoacetyl-[acp] + CoA + CO2 (R10707, EC 2.3.1.180). Catalysed by 3-oxoacyl-[acyl-carrier-protein] synthase III: fabH (MHH_c01990), MHH_c03760.

Further reactions
- Hexadecanoic acid => Palmitoyl-CoA. ATP + Hexadecanoic acid + CoA <=> AMP + Palmitoyl-CoA + Diphosphate (R01280, EC 6.2.1.3). Catalysed by long-chain-fatty-acid---CoA ligase: fadD (MHH_c14490), MHH_c27350.
- Acyl-[acyl-carrier protein] + Malonyl-[acyl-carrier protein] => 3-Oxoacyl-[acyl-carrier protein]. Acyl-[acyl-carrier protein] + Malonyl-[acyl-carrier protein] <=> 3-Oxoacyl-[acyl-carrier protein] + CO2 + Acyl-carrier protein (R02768, EC 2.3.1.179, 2.3.1.41). Catalysed by 3-oxoacyl-[acyl-carrier-protein] synthase I: fabF2, fabB2; 3-oxoacyl-[acyl-carrier-protein] synthase II: fabB1.
- 3-Oxoacyl-[acyl-carrier protein] <=> (3R)-3-Hydroxyacyl-[acyl-carrier protein]. (3R)-3-Hydroxyacyl-[acyl-carrier protein] + NADP+ <=> 3-Oxoacyl-[acyl-carrier protein] + NADPH + H+ (R02767, EC 1.1.1.100). Catalysed by 3-oxoacyl-[acyl-carrier protein] reductase: fabG1, fabG2.
- (3R)-3-Hydroxyacyl-[acyl-carrier protein] <=> trans-2,3-Dehydroacyl-[acyl-carrier protein]. (3R)-3-Hydroxyacyl-[acyl-carrier protein] <=> trans-2,3-Dehydroacyl-[acyl-carrier protein] + H2O (R10208, EC 4.2.1.59). Catalysed by 3-hydroxyacyl-[acyl-carrier protein] dehydratase / trans-2-decenoyl-[acyl-carrier protein] isomerase: fabA; 3-hydroxyacyl-[acyl-carrier-protein] dehydratase: fabZ.
- trans-2,3-Dehydroacyl-[acyl-carrier protein] <=> Acyl-[acyl-carrier protein]. Acyl-[acyl-carrier protein] + NAD+ <=> trans-2,3-Dehydroacyl-[acyl-carrier protein] + NADH + H+ (R01403, EC 1.3.1.9). Catalysed by enoyl-[acyl-carrier protein] reductase I: fabI.
- trans-2,3-Dehydroacyl-[acyl-carrier protein] <=> Acyl-[acyl-carrier protein]. Acyl-[acyl-carrier protein] + NADP+ <=> trans-2,3-Dehydroacyl-[acyl-carrier protein] + NADPH + H+ (R01404, EC 1.3.1.10). Catalysed by enoyl-[acyl-carrier protein] reductase I: fabI.
- Hexadecanoyl-[acp] + Malonyl-[acyl-carrier protein] => 3-Oxostearoyl-[acp]. Hexadecanoyl-[acp] + Malonyl-[acyl-carrier protein] <=> 3-Oxostearoyl-[acp] + Acyl-carrier protein + CO2 (R07762, EC 2.3.1.179, 2.3.1.41). Catalysed by 3-oxoacyl-[acyl-carrier-protein] synthase I: fabF2, fabB2; 3-oxoacyl-[acyl-carrier-protein] synthase II: fabB1.
- 3-Oxostearoyl-[acp] <=> (3R)-3-Hydroxyoctadecanoyl-[acyl-carrier protein]. 3-Oxostearoyl-[acp] + NADPH + H+ <=> (3R)-3-Hydroxyoctadecanoyl-[acyl-carrier protein] + NADP+ (R07763, EC 1.1.1.100). Catalysed by 3-oxoacyl-[acyl-carrier protein] reductase: fabG1, fabG2.
- (3R)-3-Hydroxyoctadecanoyl-[acyl-carrier protein] <=> (2E)-Octadecenoyl-[acp]. (3R)-3-Hydroxyoctadecanoyl-[acyl-carrier protein] <=> (2E)-Octadecenoyl-[acp] + H2O (R07764, EC 2.3.1.-, 4.2.1.-). Catalysed by 3-hydroxyacyl-[acyl-carrier-protein] dehydratase: fabZ.
- (2E)-Octadecenoyl-[acp] <=> Octadecanoyl-[acyl-carrier protein]. (2E)-Octadecenoyl-[acp] + NADH + H+ <=> Octadecanoyl-[acyl-carrier protein] + NAD+ (R07765, EC 1.3.1.9). Catalysed by enoyl-[acyl-carrier protein] reductase I: fabI.
- trans-Dec-2-enoyl-[acp] <=> cis-Dec-3-enoyl-[acp] (R07639, EC 5.3.3.14). Catalysed by 3-hydroxyacyl-[acyl-carrier protein] dehydratase / trans-2-decenoyl-[acyl-carrier protein] isomerase: fabA.
- Long-chain fatty acid => Long-chain acyl-CoA. ATP + Long-chain fatty acid + CoA <=> AMP + Diphosphate + Long-chain acyl-CoA (R00390, EC 6.2.1.3). Catalysed by long-chain-fatty-acid---CoA ligase: fadD, MHH_c27350.

Other genes on the map
- acpP (MHH_c01890): acyl carrier protein AcpP [K02078]

Compounds on the reference map, across all species
Acetyl-CoA; Malonyl-CoA; Palmitoyl-CoA; Acyl-[acyl-carrier protein]; Acyl-carrier protein; Hexadecanoic acid; Malonate; Long-chain fatty acid; 3-Oxoacyl-[acyl-carrier protein]; trans-2,3-Dehydroacyl-[acyl-carrier protein]; (9Z)-Octadecenoic acid; Oleoyl-[acyl-carrier protein]; Malonyl-[acyl-carrier protein]; (3R)-3-Hydroxyacyl-[acyl-carrier protein]; Octadecanoic acid; Decanoic acid; Dodecanoic acid; Long-chain acyl-CoA; Acetyl-[acyl-carrier protein]; Octadecanoyl-[acyl-carrier protein]; cis-Dec-3-enoyl-[acp]; But-2-enoyl-[acyl-carrier protein]; (3R)-3-Hydroxybutanoyl-[acyl-carrier protein]; (3R)-3-Hydroxydecanoyl-[acyl-carrier protein]; (3R)-3-Hydroxyoctanoyl-[acyl-carrier protein]; (3R)-3-Hydroxypalmitoyl-[acyl-carrier protein]; (3R)-3-Hydroxytetradecanoyl-[acyl-carrier protein]; Dodecanoyl-[acyl-carrier protein]; Acetoacetyl-[acp]; Butyryl-[acp]; 3-Oxohexanoyl-[acp]; (3R)-3-Hydroxyhexanoyl-[acyl-carrier protein]; trans-Hex-2-enoyl-[acp]; Hexanoyl-[acp]; 3-Oxooctanoyl-[acp]; trans-Oct-2-enoyl-[acp]; Octanoyl-[acp]; 3-Oxodecanoyl-[acp]; trans-Dec-2-enoyl-[acp]; Decanoyl-[acp]; 3-Oxododecanoyl-[acp]; (3R)-3-Hydroxydodecanoyl-[acyl-carrier protein]; trans-Dodec-2-enoyl-[acp]; 3-Oxotetradecanoyl-[acp]; trans-Tetradec-2-enoyl-[acp]; Tetradecanoyl-[acp]; 3-Oxohexadecanoyl-[acp]; trans-Hexadec-2-enoyl-[acp]; Hexadecanoyl-[acp]; Octanoic acid; Tetradecanoic acid; (9Z)-Hexadecenoic acid; 3-Oxostearoyl-[acp]; (3R)-3-Hydroxyoctadecanoyl-[acyl-carrier protein]; (2E)-Octadecenoyl-[acp]; Hexadecenoyl-[acyl-carrier protein]; Long-chain acyl-[acyl-carrier protein]; n-7 Unsaturated acyl-[acyl-carrier protein]

Modules complete in this genome
- beta-Oxidation, acyl-CoA synthesis (M00086)
- Fatty acid biosynthesis, initiation (M00082)
- Fatty acid biosynthesis, elongation (M00083)

Related pathways
- Citrate cycle (TCA cycle); Fatty acid degradation; Glycerolipid metabolism; Glycerophospholipid metabolism; Pyruvate metabolism; Lipoic acid metabolism
